# 2-Acyl-sn-glycero-3-phosphoglycerol (N-C14:1) metabolism (SMP0698319)

Organism: Trabulsiella guamensis
Category: Metabolite Pathway / Metabolic
Propagated by homology from SMP0653534

## Summary
The metabolism of 1-Acyl-sn-glycero-3-phosphoethanolamine compounds represents a tightly coordinated sequence of biosynthetic and degradative processes that connect lipid metabolism with central carbon pathways such as glycolysis. The pathway typically begins with the formation of glycerol 3-phosphate, generated through the NADPH-dependent reduction of dihydroxyacetone phosphate (DHAP) by glycerol-3-phosphate dehydrogenase, linking the lipid pathway to glycolytic intermediates. This glycerol 3-phosphate then serves as a foundational scaffold for phospholipid biosynthesis. In the first acylation step, glycerol-3-phosphate acyltransferase transfers an acyl group from a corresponding acyl-CoA (such as lauroyl-, myristoyl-, or palmitoyl-CoA) to the sn-1 position, producing a lysophosphatidic acid (LysoPA) species. A second acyl chain, typically unsaturated, is added at the sn-2 position by 1-acylglycerol-3-phosphate O-acyltransferase, forming a fully acylated phosphatidic acid (PA). This PA is then activated by CDP-diglyceride synthetase using cytidine triphosphate (CTP) to yield CDP-diacylglycerol (CDP-DG), a key intermediate in the biosynthesis of phospholipids. Through the action of phosphatidylserine synthase, L-serine is incorporated to form phosphatidylserine (PS), which is subsequently decarboxylated by phosphatidylserine decarboxylase to produce phosphatidylethanolamine (PE). This PE can then undergo N-acylation of its ethanolamine headgroup, catalyzed by phospholipase A1, which transfers an additional acyl group (often saturated) from an acyl-CoA to form 1-Acyl-sn-glycero-3-phosphoethanolamine (N-acyl-PE). At this point, the N-acyl-PE molecule may function as a membrane-associated signaling or structural lipid. However, it can also be routed back into central metabolism. Glycerophosphoryl diester phosphodiesterase hydrolyzes the compound to yield 1-acyl-sn-glycerol 3-phosphate, ethanolamine, and a proton. The liberated ethanolamine is further catabolized by ethanolamine ammonia-lyase, which converts it into acetaldehyde and ammonia. Acetaldehyde is then oxidized by acetaldehyde dehydrogenase in the presence of NAD⁺ and Coenzyme A to form acetyl-CoA, a core metabolic intermediate that feeds directly into the TCA cycle or glycolysis via the acetyl-CoA.